A KEGG organism pathway
Organism: Streptomyces sp. W1SF4
The steps and any description are KEGG's general ones. This genome's genes are matched to them by orthology.
Only part of this genome's gene assignments is listed here.

[Reaction sequence 1 (genes listed for only part of it)]
(1) D-Fructose 6-phosphate => D-Glucosamine 6-phosphate. Reaction R00768.
(2) D-Glucosamine 6-phosphate <=> alpha-D-Glucosamine 1-phosphate. Reaction R02060.
(3) alpha-D-Glucosamine 1-phosphate => N-Acetyl-alpha-D-glucosamine 1-phosphate. Acetyl-CoA + alpha-D-Glucosamine 1-phosphate <=> CoA + N-Acetyl-alpha-D-glucosamine 1-phosphate (R05332, EC 2.3.1.157). Catalysed by bifunctional UDP-N-acetylglucosamine pyrophosphorylase / glucosamine-1-phosphate N-acetyltransferase: glmU (D1J60_14335).
(4) N-Acetyl-alpha-D-glucosamine 1-phosphate => UDP-N-acetyl-alpha-D-glucosamine. UTP + N-Acetyl-alpha-D-glucosamine 1-phosphate <=> Diphosphate + UDP-N-acetyl-alpha-D-glucosamine (R00416, EC 2.7.7.23). Catalysed by bifunctional UDP-N-acetylglucosamine pyrophosphorylase / glucosamine-1-phosphate N-acetyltransferase: glmU.

Name of this pathway: Amino sugar and nucleotide sugar metabolism - Streptomyces sp. W1SF4
KEGG pathway stws00520
Class: Metabolism > Glycan biosynthesis and metabolism

[Modules complete in this genome]
UDP-GlcNAc biosynthesis, prokaryotes, Fru-6P => UDP-GlcNAc (M00909)
UDP-MurNAc biosynthesis, Fru-6P => UDP-MurNAc (M00995)
